Cardiolipin Biosynthesis CL(14:1(11Z)/18:1(9Z)/14:1(11Z)/18:1(9Z)) (SMP0009439, PW010297)

Organism: Saccharomyces cerevisiae
Category: Metabolic

Description:
The biosynthesis of cardiolipin (CL) begins in the endoplasmic reticulum. Glycerone phosphate interacts with an NADPH resulting in the release of NADP and glycerol 3-phosphate. Glycerol 3-phosphate reacts with glycerol-3-phosphate O-acyltransferase resulting in the release of 1-acyl-sn-glycerol 3-phosphate (lysophosphatidic acid or LysoPA). The resulting compound reacts with an acyl-CoA via lysophosphatidate acyltransferase, resulting in the release of a phosphatidic acid (PA or 1,2-diacyl-sn-glycerol 3-phosphate). Phosphatidic acid is transported to the mitochondrial outer membrane. Once in, it gets transported into the mitochondrial inner membrane. The phosphatidic acid reacts with cytidine triphosphate through a phosphatidate cytidyltransferase resulting in the release of a CDP-diacylglycerol (CDP-DG). The resulting compound reacts with a glycerol 3-phosphate through a CDP-diacylglycerol-glycerol-3-phosphate 3-phosphatidyltransferase resulting in the release of cytidine monophosphate and phosphatidylglycerophosphate (PGP). PGP reacts with phosphatidylglycerophosphatase GEP4 resulting in the release of phosphatidylglycerol (PG). PG reacts with a CDP-DG through a cardiolipin synthase resulting in the release of CL and cytidine monophosphate. Cardiolipin remodelling begins with the removal of an acyl chain to form 1-monolysocardiolipin (1-MLCL) via the lipase Cld1p. This is followed by the enzyme Taz1p transferring an acyl chain from a phospholipid (e.g. phosphatidylcholine) to reform cardiolipin.

Reactions:
1. Hydrogen Ion + Glycerone phosphate + NADPH => NADP + Glycerol 3-phosphate
2. (2E)-Hexadecenoyl-CoA + Glycerol 3-phosphate => Coenzyme A + 1-palmitoylglycerol 3-phosphate; catalyst: Glycerol-3-phosphate O-acyltransferase (GPT2, SCT1)
3. Palmityl-CoA + 1-palmitoylglycerol 3-phosphate => Coenzyme A + PA(14:1(11Z)/18:1(9Z)); catalyst: oleoyl-CoA: lysophosphatidate acyltransferase (LOA1, ALE1, TGL4, SLC1, TGL5)
4. Transport: PA(14:1(11Z)/18:1(9Z)) [Endoplasmic Reticulum] => PA(14:1(11Z)/18:1(9Z)) [Mitochondrial Outer Membrane]; transporter: ERMES COMPLEX (MMM1, MDM12, MDM10, MDM34)
5. Transport: PA(14:1(11Z)/18:1(9Z)) [Mitochondrial Outer Membrane] => PA(14:1(11Z)/18:1(9Z)) [Inner Membrane]; transporter: Ups1/Mdm35p heterodimer (UPS1, MDM35)
6. Cytidine triphosphate + Hydrogen Ion + PA(14:1(11Z)/18:1(9Z)) => Pyrophosphate + CDP-DG(14:1(11Z)/18:1(9Z)); catalyst: Phosphatidate cytidylyltransferase (CDS1, TAM41); EC 2.7.7.41
7. CDP-DG(14:1(11Z)/18:1(9Z)) + Glycerol 3-phosphate => Cytidine monophosphate + Hydrogen Ion + PGP(14:1(11Z)/18:1(9Z)); catalyst: CDP-diacylglycerol--glycerol-3-phosphate 3-phosphatidyltransferase (PGS1); EC 2.7.8.5
8. Water + PGP(14:1(11Z)/18:1(9Z)) => PG(14:1(11Z)/18:1(9Z)) + Phosphate; catalyst: Phosphatidylglycerophosphatase GEP4, mitochondrial (GEP4); EC 3.1.3.27
9. PG(14:1(11Z)/18:1(9Z)) + CDP-DG(14:1(11Z)/18:1(9Z)) => Cytidine monophosphate + CL(14:1(11Z)/18:1(9Z)/14:1(11Z)/18:1(9Z)) + Hydrogen Ion; catalyst: Cardiolipin synthase (CMP-forming) (CRD1); EC 2.7.8.41
10. CL(14:1(11Z)/18:1(9Z)/14:1(11Z)/18:1(9Z)) => CL(14:1(11Z)/18:1(9Z)/14:1(11Z)/18:1(9Z)) (the change is not specified)
11. CL(14:1(11Z)/18:1(9Z)/14:1(11Z)/18:1(9Z)) => 1-MLCL(0:0/16:0/16:0/16:0); catalyst: lipase Cldp1 (CENPK1137D_3078)
12. 1-MLCL(0:0/16:0/16:0/16:0) => 2-MLCL(16:0/16:0/16:0/0:0)
13. 2-MLCL(16:0/16:0/16:0/0:0) => 2-MLCL(16:0/16:0/16:0/0:0) (the change is not specified)
14. 2-MLCL(16:0/16:0/16:0/0:0) => CL(14:1(11Z)/18:1(9Z)/14:1(11Z)/18:1(9Z)); catalyst: transacylase Taz1p (CENPK1137D_1833)

Proteins:
Glycerol-3-phosphate O-acyltransferase 2 (GPT2, P36148); Glycerol-3-phosphate O-acyltransferase 1 (SCT1, P32784); acyl-CoA:lyso-phospholipid acyltransferase (ALE1, Q08548); Probable 1-acyl-sn-glycerol-3-phosphate acyltransferase (SLC1, P33333); Lipase 4 (TGL4, P36165); Lysophosphatidic acid:oleoyl-CoA acyltransferase 1 (LOA1, Q06508); Lipase 5 (TGL5, Q12043); CDP-diacylglycerol--glycerol-3-phosphate 3-phosphatidyltransferase (PGS1, P25578); Phosphatidate cytidylyltransferase, mitochondrial (TAM41, P53230); Phosphatidylglycerophosphatase GEP4, mitochondrial (GEP4, P38812); Protein UPS1, mitochondrial (UPS1, Q05776); Mitochondrial distribution and morphology protein 34 (MDM34, P53083); Phosphatidate cytidylyltransferase (CDS1, P38221); Mitochondrial distribution and morphology protein 35 (MDM35, O60200); Maintenance of mitochondrial morphology protein 1 (MMM1, P41800); Mitochondrial distribution and morphology protein 10 (MDM10, P18409); Mitochondrial distribution and morphology protein 12 (MDM12, Q92328); Cardiolipin synthase (CMP-forming) (CRD1, Q07560); lipase Cldp1 (CENPK1137D_3078, N1P9W4); transacylase Taz1p (CENPK1137D_1833, N1NWI7)

Metabolites:
(2E)-Hexadecenoyl-CoA; 1-MLCL(0:0/16:0/16:0/16:0); 1-palmitoylglycerol 3-phosphate; 2-MLCL(16:0/16:0/16:0/0:0); CDP-DG(14:1(11Z)/18:1(9Z)); CL(14:1(11Z)/18:1(9Z)/14:1(11Z)/18:1(9Z)); Coenzyme A; Cytidine monophosphate; Cytidine triphosphate; Glycerol 3-phosphate; Glycerone phosphate; Hydrogen Ion; NADP; NADPH; PA(14:1(11Z)/18:1(9Z)); PG(14:1(11Z)/18:1(9Z)); PGP(14:1(11Z)/18:1(9Z)); Palmityl-CoA; Phosphate; Pyrophosphate; Water